Path2Models BMID000000140254: Glyoxylate and dicarboxylate metabolism
Organism: Halobacterium salinarum (strain ATCC 700922 / JCM 11081 / NRC-1)
11 reactions and 15 genes.
The model assigns no subsystems; reactions are grouped by the KEGG pathway of their KEGG reaction, so a group may be only a fragment of its pathway. Arrows are two-way because the pipeline did not curate directions.

1. isocitrate hydro-lyase (cis-aconitate-forming) (MNXR30609_i), EC 4.2.1.3
   H2O + cis-aconitate(3-) ⇌ isocitrate(3-)  (intracellular)
   Genes: VNG_RS10065

2. citrate hydro-lyase (cis-aconitate-forming) (MNXR443_i), EC 4.2.1.3, 4.2.1.4
   H2O + cis-aconitate(3-) ⇌ citrate  (intracellular)
   Genes: VNG_RS10065

3. acetyl-CoA:oxaloacetate C-acetyltransferase (thioester-hydrolysing) (MNXR1298_i), EC 2.3.3.1, 2.3.3.3, 4.1.3.7
   H2O + acetyl-CoA(4-) + oxaloacetate ⇌ H(+) + CoA + citrate  (intracellular)
   Genes: citZ or VNG_RS02480

4. L-Glutamate:ammonia ligase (ADP-forming) (MNXR32767_i), EC 6.3.1.2
   H(+) + L-glutamine zwitterion + ADP + phosphate ⇌ NH4(+) + ATP + L-glutamate  (intracellular)
   Genes: glnA

5. glycine synthase (MNXR2758_i), EC 1.4.4.2, 1.8.1.4, 2.1.2.10
   glycine + (6S)-5,6,7,8-tetrahydrofolate + NAD(+) ⇌ NADH(2-) + CO(2) + NH4(+) + (6R)-5,10-methylenetetrahydrofolate  (intracellular)
   Genes: gcvH or gcvT or VNG_RS10330

6. 5,10-Methylenetetrahydrofolate:glycine hydroxymethyltransferase (MNXR2619_i), EC 2.1.2.1
   (6R)-5,10-methylenetetrahydrofolate + H2O + glycine ⇌ L-serine + (6S)-5,6,7,8-tetrahydrofolate  (intracellular)
   Genes: glyA or gcvT or VNG_RS10330

7. L-Serine:glyoxylate aminotransferase (MNXR5465_i), EC 2.6.1.45
   L-serine + glyoxylate ⇌ glycine + 3-hydroxypyruvate  (intracellular)
   Genes: glyA

8. 10-Formyltetrahydrofolate amidohydrolase (MNXR2317_i), EC 3.5.1.10
   H2O + 10-formyltetrahydrofolate(2-) ⇌ H(+) + formate + (6S)-5,6,7,8-tetrahydrofolate  (intracellular)
   Genes: VNG_RS07560

9. (S)-malate:NAD+ oxidoreductase (MNXR3464_i), EC 1.1.1.299, 1.1.1.37, 1.1.1.38
   H(+) + NADH(2-) + oxaloacetate ⇌ NAD(+) + (S)-malate  (intracellular)
   Genes: mdh

10. (R)-Methylmalonyl-CoA CoA-carbonylmutase (MNXR3604_i), EC 5.4.99.2
   succinyl-CoA(5-) ⇌ (R)-methylmalonyl-CoA(5-)  (intracellular)
   Genes: VNG_RS01875 or VNG_RS02580 or VNG_RS02655

11. 2-Phosphoglycolate phosphohydrolase (MNXR4193_i), EC 3.1.3.18
   H2O + 2-phosphonatoglycolate(3-) ⇌ glycolate + phosphate  (intracellular)
   Genes: VNG_RS05770 or VNG_RS06870